Dorea_longicatena (ChildrenGutMicrobialGEMs), a genome-scale metabolic model of Dorea longicatena: subsystems with one or two reactions

Taurine and hypotaurine metabolism
- H+ + ATP + Acetate <-> Acetylphosphate + ADP in the cyrosol. ATP:acetate phosphotransferase (EC 2.7.2.1), no gene assigned.
- H+ + Acetyl-CoA + Phosphate <-> Acetylphosphate + CoA in the cyrosol. Acetyl-CoA:orthophosphate acetyltransferase (EC 2.3.1.8), no gene assigned.

Benzoate degradation
- H+ + 4-Carboxymuconolactone -> 3-oxoadipate-enol-lactone + CO2 in the cyrosol. 4-Carboxymuconolactone carboxy-lyase (EC 4.1.1.44), no gene assigned.

Naphthalene degradation
- Naphthyl-2-methyl-succinic acid + Succinyl-CoA <-> Succinate + Naphthyl-2-methyl-succinyl-CoA in the cyrosol. rxn04713 (EC 2.8.3.-), no gene assigned.

Lipoic acid metabolism
- H+ + ATP + Lipoate <-> PPi + Lipoyl-AMP in the cyrosol. ATP:lipoate adenylyltransferase (EC 2.7.7.63), no gene assigned.

Selenocompound metabolism
- ATP + H2O + Selenide <-> 2 H+ + Phosphate + AMP + Selenophosphate in the cyrosol. ATP:selenide, water phosphotransferase (EC 2.7.9.3), no gene assigned.

D-Alanine metabolism
- L-Alanine <-> D-Alanine in the cyrosol. L-Alanine racemase (EC 5.1.1.1), no gene assigned.
- ATP + 2 D-Alanine -> H+ + ADP + Phosphate + Ala-Ala in the cyrosol. D-AlanineD-Alanine ligase (ADP-forming) (EC 6.3.2.4), no gene assigned.

beta-Alanine metabolism
- H+ + L-Aspartate -> CO2 + beta-Alanine in the cyrosol. L-Aspartate 1-carboxy-lyase (EC 4.1.1.11), no gene assigned.
- ATP + beta-Alanine + Pantoate -> PPi + AMP + PAN in the cyrosol. Pantoate beta alanine ligase AMP forming (EC 6.3.2.1), no gene assigned.

Phenylalanine metabolism
- Acetaldehyde + CoA + NAD <-> H+ + Acetyl-CoA + NADH in the cyrosol. acetaldehyde:NAD+ oxidoreductase (CoA-acetylating) (EC 1.2.1.10), no gene assigned.
- 2-Oxoglutarate + L-Phenylalanine <-> L-Glutamate + Phenylpyruvate in the cyrosol. L-Phenylalanine:2-oxoglutarate aminotransferase (EC 2.6.1.1), no gene assigned.

Glutathione metabolism
- H2O + Cys-Gly <-> Glycine + L-Cysteine in the cyrosol. membrane alanyl aminopeptidase (EC 3.4.11.1), no gene assigned.
- L-Glutamate + Cys-Gly -> H2O + GSH in the cyrosol. glutathione hydralase (periplasmic) (EC 2.3.2.2), encoded by unknown gene.

Biotin metabolism
- ATP + CO2 + 7-8-Diaminononanoate -> 3 H+ + ADP + Phosphate + Dethiobiotin in the cyrosol. 7,8-Diaminononanoate:carbon-dioxide cyclo-ligase (EC 6.3.3.3), no gene assigned.

Carbon fixation pathways in prokaryotes
- Fumarate + FADH2 -> Succinate + FAD in the cyrosol. Succinate:(acceptor) oxidoreductase (EC 1.3.99.1), no gene assigned.

Tropane, piperidine and pyridine alkaloid biosynthesis
- 2-Aminoadipate 6-semialdehyde -> H+ + H2O + delta1-Piperideine-6-L-carboxylate in the cyrosol. 2-Aminoadipate 6-semialdehyde (EC 1.4.1.18), encoded by unknown gene.

Lysine degradation
- 2-Oxo-6-aminocaproate -> H+ + H2O + delta1-Piperideine-2-carboxylate in the cyrosol. 6-Amino-2-oxohexanoate cyclation, encoded by unknown gene.

Toluene degradation
- H2O + NADP + p-Hydroxybenzaldehyde -> 2 H+ + NADPH + 4-Hydroxybenzoate in the cyrosol. 4-Hydroxybenzaldehyde:NADP+ oxidoreductase (EC 1.2.1.7), encoded by unknown gene.

Carbon metabolism
- CoA + NAD + 2-Oxoglutarate -> CO2 + Succinyl-CoA + NADH in the cyrosol. 2-Oxogluterate dehydrogenase (EC 1.2.4.2), encoded by unknown gene.